AGORA2 Acinetobacter baumannii ABNIH3: Thiamine metabolism
Organism: Acinetobacter baumannii ABNIH3
13 reactions and 14 genes.

- 5-amino-1-(5-phospho-D-ribosyl)imidazole + H2O => 4-Amino-5-hydroxymethyl-2-methylpyrimidine + glycolaldehyde + 0.5 O2 + phosphate in the cytosol. 4-amino-5-hydroxymethyl-2-methylpyrimidine synthetase, encoded by ABNIH3_RS38245.
- 4-Amino-5-hydroxymethyl-2-methylpyrimidine + ATP => 4-Amino-2-methyl-5-phosphomethylpyrimidine + ADP + H+ in the cytosol. hydroxymethylpyrimidine kinase (ATP) (EC 2.7.1.49), encoded by ABNIH3_RS24475.
- 4-Amino-2-methyl-5-phosphomethylpyrimidine + ATP => 2-Methyl-4-amino-5-hydroxymethylpyrimidine diphosphate + ADP in the cytosol. phosphomethylpyrimidine kinase (EC 2.7.4.7), encoded by 992404.3.560_18.peg.
- 2-Methyl-4-amino-5-hydroxymethylpyrimidine diphosphate + 4-Methyl-5-(2-phosphoethyl)-thiazole + H+ => Diphosphate + Thiamin monophosphate in the cytosol. thiamine-phosphate diphosphorylase (EC 2.5.1.3), encoded by ABNIH3_RS27830.
- ATP + Thiamin monophosphate => ADP + Thiamine diphosphate in the cytosol. thiamine-phosphate kinase (EC 2.7.4.16), encoded by ABNIH3_RS40530.
- 2-Methyl-4-amino-5-hydroxymethylpyrimidine diphosphate + 4-Methyl-5-[2-(phosphonooxy)ethyl]-1,3-thiazole-2-carboxylate + 2 H+ <=> CO2 + Diphosphate + Thiamin monophosphate in the cytosol. Thiamine-phosphate diphosphorylase, encoded by 992404.3.1224_5.peg.
- 5-amino-1-(5-phospho-D-ribosyl)imidazole + H2O + NAD+ => 4-Amino-2-methyl-5-phosphomethylpyrimidine + 2 Formate + 3 H+ + NADH in the cytosol. 4-amino-2-methyl-5-phosphomethylpyrimidine synthetase, no gene assigned.
- 5-amino-1-(5-phospho-D-ribosyl)imidazole + S-Adenosyl-L-methionine => 4-Amino-2-methyl-5-phosphomethylpyrimidine + carbon monoxide + 5-Deoxyadenosine + Formate + 2 H+ + L-methionine in the cytosol. 4-amino-2-methyl-5-phosphomethylpyrimidine synthetase, encoded by 992404.3.3274_16.peg.
- Glycine + O2 => Hydrogen peroxide + Iminoglycine in the cytosol. Glycine oxidase (EC 1.4.3.19), encoded by 992404.3.636.peg.
- 1-deoxy-D-xylulose 5-phosphate + Iminoglycine + Thiocarboxy-[ThiS protein] <=> 2-[(2R,5Z)-2-Carboxy-4-methylthiazol-5(2H)-ylidene]ethyl phosphate + 2 H2O + H+ + [ThiS protein] in the cytosol. Thiazole synthase, encoded by 992404.3.2749.peg.
- Glycine + H2O + O2 => glyoxylate + Hydrogen peroxide + Ammonium in the cytosol. Glycine oxidase (EC 1.4.3.19, 1.4.3.3), encoded by ABNIH3_RS24855.
- 4-Methyl-5-(2-hydroxyethyl)-thiazole + ATP => 4-Methyl-5-(2-phosphoethyl)-thiazole + ADP + H+ in the cytosol. hydroxyethylthiazole kinase (EC 2.7.1.50), encoded by ABNIH3_RS34665.
- ATP + L-cysteine + 1-deoxy-D-xylulose 5-phosphate + L-tyrosine => 4-Hydroxy-benzyl alcohol + 4-Methyl-5-(2-phosphoethyl)-thiazole + L-alanine + AMP + CO2 + H2O + H+ + Diphosphate in the cytosol. thiazole phosphate synthesis, encoded by unknown gene and ABNIH3_RS35515 and unknown gene and ABNIH3_RS32520 and ABNIH3_RS35520 and unknown gene.

Genes: ABNIH3_RS38245, 992404.3.3274_16.peg, 992404.3.2749.peg, 992404.3.636.peg, ABNIH3_RS24855, ABNIH3_RS34665, ABNIH3_RS24475, 992404.3.560_18.peg, ABNIH3_RS35515, ABNIH3_RS32520, ABNIH3_RS35520, ABNIH3_RS40530, ABNIH3_RS27830, 992404.3.1224_5.peg